One subsystem of AGORA2 Salmonella enterica subsp enterica serovar Agona str 14 E 05, a genome-scale metabolic model of Salmonella enterica subsp enterica serovar Agona str 14 E 05, version 2.01: 4 reactions and 8 genes.

- NAD+ + All-trans-Retinol <-> H+ + NADH + All-trans-Retinal in the cytosol. Retinol Dehydrogenase (All-Trans) (EC 1.1.1.1, 1.1.1.105), encoded by SA14_RS26600 or SA14_RS19770 or WP_000152567.1 or WP_000864936.1 or SA14_RS18850.
- All-trans-Retinol <-> 11-cis-retinol in the cytosol. Retinol Isomerase (11-Cis) (EC 5.2.1.7), encoded by WP_001216339.1.
- Palmitoyl-CoA (n-C16:0CoA) + 11-cis-retinol <-> 11-Cis-Retinyl-Palmitate + CoA in the cytosol. Long-Chain-Alcohol O-Fatty-Acyltransferase (EC 2.3.1.75, 2.3.1.76, 2.3.1.135), encoded by SA14_RS07725 or WP_000086692.1.
- Acyl coenzyme A + All-trans-Retinol <-> Retinyl Ester + CoA + H+ in the cytosol. Acyl-CoA:retinol O-acyltransferase, encoded by WP_000086692.1 or SA14_RS07725.

Subsystem: Vitamin A metabolism